Iron uptake and metabolism in an organism or community that the file does not name
Subsystem of SRR9206146.asm1 (Gibbons-Lab/2021_microbiome_course_data), a genome-scale metabolic model of an organism or community that the file does not name. It holds 8 reactions and 4 genes.
The model file names no subsystems; reactions are grouped by the subsystem or pathway that their identifiers have in BiGG, VMH, KEGG or MetaCyc, so a group may be only a fragment of its pathway.

1. Carboxymycobactin secretion  to periplasm
   Carboxymycobactin T (R=8 carbon, final carbon is carboxyl group) [cytosol] + H+ [periplasm] → Carboxymycobactin T (R=8 carbon, final carbon is carboxyl group) [periplasm] + H+ [cytosol]

2. Carboxymycobactin secretion  to extracellular
   Carboxymycobactin T (R=8 carbon, final carbon is carboxyl group) [periplasm] + H+ [periplasm] → Carboxymycobactin T (R=8 carbon, final carbon is carboxyl group) [extracellular space] + H+ [cytosol]

3. Iron transport from ferric dicitrate via ABC system  periplasm
   ATP [cytosol] + Fe(III)dicitrate [periplasm] + H2O [cytosol] → ADP [cytosol] + Fe(III)dicitrate [cytosol] + H+ [cytosol] + Phosphate [cytosol]
   Genes: k141_227_32 and k141_335_8

4. Ferric dicitrate chelation
   2 Citrate + Iron (Fe3+) ⇌ Fe(III)dicitrate  (cytosol)
   Genes: none (spontaneous)

5. Ferrypioverdine  Pputida specific  Ton dependent transport
   Ferrypyoverdine P putida KT2440 specific [extracellular space] + H+ [periplasm] → Ferrypyoverdine P putida KT2440 specific [periplasm] + H+ [cytosol]

6. Ferrypyoverdine  dissociation reduction  Pputida specific
   2 Ferrypyoverdine P putida KT2440 specific + Reduced pyrroloquinoline-quinone ⇌ 2 Fe2+ + 2 H+ + Pyrroloquinoline-quinone + 2 Pyoverdine P putida specific  (periplasm)

7. Pyoverdine export system
   ATP [cytosol] + H2O [cytosol] + Pyoverdine P putida specific [periplasm] → ADP [cytosol] + H+ [cytosol] + Phosphate [cytosol] + Pyoverdine P putida specific [extracellular space]
   Genes: k141_284_6 and k141_532_45

8. Ferripyoverdine complex formation  P putida KT2440 specific
   Iron (Fe3+) + Pyoverdine P putida specific ⇌ Ferrypyoverdine P putida KT2440 specific  (extracellular space)
   Genes: none (spontaneous)